Pathway: Fatty acid metabolism - Sphingobacterium sp. B29
KEGG pathway sphn01212
Organism: Sphingobacterium sp. B29 (Prokaryotes > Bacteria > Bacteroidota > Sphingobacterium)
Projected from a reference pathway through KEGG orthologs, so not all of it need apply to this organism.
Class: Pathway map

Fatty acid biosynthesis, elongation (module M00083, complete in this genome):
1) Acetyl-[acyl-carrier protein] + Malonyl-[acyl-carrier protein] => Acetoacetyl-[acp]. Acetyl-[acyl-carrier protein] + Malonyl-[acyl-carrier protein] <=> Acetoacetyl-[acp] + CO2 + Acyl-carrier protein (R04355, EC 2.3.1.179, 2.3.1.41). Catalysed by 3-oxoacyl-[acyl-carrier-protein] synthase I: BV902_11035, BV902_11685; 3-oxoacyl-[acyl-carrier-protein] synthase II: BV902_03860, BV902_10410.
2) Acetoacetyl-[acp] => (3R)-3-Hydroxybutanoyl-[acyl-carrier protein]. (3R)-3-Hydroxybutanoyl-[acyl-carrier protein] + NADP+ <=> Acetoacetyl-[acp] + NADPH + H+ (R04533, EC 1.1.1.100). Catalysed by 3-oxoacyl-[acyl-carrier protein] reductase: BV902_10850, BV902_11040, BV902_24020.
3) (3R)-3-Hydroxybutanoyl-[acyl-carrier protein] => But-2-enoyl-[acyl-carrier protein]. (3R)-3-Hydroxybutanoyl-[acyl-carrier protein] <=> But-2-enoyl-[acyl-carrier protein] + H2O (R04428, EC 4.2.1.59). Catalysed by 3-hydroxyacyl-[acyl-carrier-protein] dehydratase: BV902_10970, BV902_11680; UDP-3-O-[3-hydroxymyristoyl] N-acetylglucosamine deacetylase / 3-hydroxyacyl-[acyl-carrier-protein] dehydratase: BV902_03400.
4) But-2-enoyl-[acyl-carrier protein] => Butyryl-[acp]. Butyryl-[acp] + NAD+ <=> But-2-enoyl-[acyl-carrier protein] + NADH + H+ (R04429, EC 1.3.1.9). Catalysed by enoyl-[acyl-carrier protein] reductase / trans-2-enoyl-CoA reductase (NAD+): BV902_15865.
5) Butyryl-[acp] + Malonyl-[acyl-carrier protein] => 3-Oxohexanoyl-[acp]. Butyryl-[acp] + Malonyl-[acyl-carrier protein] <=> 3-Oxohexanoyl-[acp] + CO2 + Acyl-carrier protein (R04952, EC 2.3.1.179, 2.3.1.41). Catalysed by 3-oxoacyl-[acyl-carrier-protein] synthase I: BV902_11035, BV902_11685; 3-oxoacyl-[acyl-carrier-protein] synthase II: BV902_03860, BV902_10410.
6) 3-Oxohexanoyl-[acp] => (3R)-3-Hydroxyhexanoyl-[acyl-carrier protein]. (3R)-3-Hydroxyhexanoyl-[acyl-carrier protein] + NADP+ <=> 3-Oxohexanoyl-[acp] + NADPH + H+ (R04953, EC 1.1.1.100). Catalysed by 3-oxoacyl-[acyl-carrier protein] reductase: BV902_10850, BV902_11040, BV902_24020.
7) (3R)-3-Hydroxyhexanoyl-[acyl-carrier protein] => trans-Hex-2-enoyl-[acp]. (3R)-3-Hydroxyhexanoyl-[acyl-carrier protein] <=> trans-Hex-2-enoyl-[acp] + H2O (R04954, EC 4.2.1.59). Catalysed by 3-hydroxyacyl-[acyl-carrier-protein] dehydratase: BV902_10970, BV902_11680; UDP-3-O-[3-hydroxymyristoyl] N-acetylglucosamine deacetylase / 3-hydroxyacyl-[acyl-carrier-protein] dehydratase: BV902_03400.
8) trans-Hex-2-enoyl-[acp] => Hexanoyl-[acp]. Hexanoyl-[acp] + NAD+ <=> trans-Hex-2-enoyl-[acp] + NADH + H+ (R04955, EC 1.3.1.9). Catalysed by enoyl-[acyl-carrier protein] reductase / trans-2-enoyl-CoA reductase (NAD+): BV902_15865.
9) Hexanoyl-[acp] + Malonyl-[acyl-carrier protein] => 3-Oxooctanoyl-[acp]. Hexanoyl-[acp] + Malonyl-[acyl-carrier protein] <=> 3-Oxooctanoyl-[acp] + CO2 + Acyl-carrier protein (R04957, EC 2.3.1.179, 2.3.1.41). Catalysed by 3-oxoacyl-[acyl-carrier-protein] synthase I: BV902_11035, BV902_11685; 3-oxoacyl-[acyl-carrier-protein] synthase II: BV902_03860, BV902_10410.
10) 3-Oxooctanoyl-[acp] => (3R)-3-Hydroxyoctanoyl-[acyl-carrier protein]. (3R)-3-Hydroxyoctanoyl-[acyl-carrier protein] + NADP+ <=> 3-Oxooctanoyl-[acp] + NADPH + H+ (R04536, EC 1.1.1.100). Catalysed by 3-oxoacyl-[acyl-carrier protein] reductase: BV902_10850, BV902_11040, BV902_24020.
11) (3R)-3-Hydroxyoctanoyl-[acyl-carrier protein] => trans-Oct-2-enoyl-[acp]. (3R)-3-Hydroxyoctanoyl-[acyl-carrier protein] <=> trans-Oct-2-enoyl-[acp] + H2O (R04537, EC 4.2.1.59). Catalysed by 3-hydroxyacyl-[acyl-carrier-protein] dehydratase: BV902_10970, BV902_11680; UDP-3-O-[3-hydroxymyristoyl] N-acetylglucosamine deacetylase / 3-hydroxyacyl-[acyl-carrier-protein] dehydratase: BV902_03400.
12) trans-Oct-2-enoyl-[acp] => Octanoyl-[acp]. Octanoyl-[acp] + NAD+ <=> trans-Oct-2-enoyl-[acp] + NADH + H+ (R04958, EC 1.3.1.9). Catalysed by enoyl-[acyl-carrier protein] reductase / trans-2-enoyl-CoA reductase (NAD+): BV902_15865.
13) Octanoyl-[acp] + Malonyl-[acyl-carrier protein] => 3-Oxodecanoyl-[acp]. Octanoyl-[acp] + Malonyl-[acyl-carrier protein] <=> 3-Oxodecanoyl-[acp] + CO2 + Acyl-carrier protein (R04960, EC 2.3.1.179, 2.3.1.41). Catalysed by 3-oxoacyl-[acyl-carrier-protein] synthase I: BV902_11035, BV902_11685; 3-oxoacyl-[acyl-carrier-protein] synthase II: BV902_03860, BV902_10410.
14) 3-Oxodecanoyl-[acp] => (3R)-3-Hydroxydecanoyl-[acyl-carrier protein]. (3R)-3-Hydroxydecanoyl-[acyl-carrier protein] + NADP+ <=> 3-Oxodecanoyl-[acp] + NADPH (R04534, EC 1.1.1.100). Catalysed by 3-oxoacyl-[acyl-carrier protein] reductase: BV902_10850, BV902_11040, BV902_24020.
15) (3R)-3-Hydroxydecanoyl-[acyl-carrier protein] => trans-Dec-2-enoyl-[acp]. (3R)-3-Hydroxydecanoyl-[acyl-carrier protein] <=> trans-Dec-2-enoyl-[acp] + H2O (R04535, EC 4.2.1.59). Catalysed by 3-hydroxyacyl-[acyl-carrier-protein] dehydratase: BV902_10970, BV902_11680; UDP-3-O-[3-hydroxymyristoyl] N-acetylglucosamine deacetylase / 3-hydroxyacyl-[acyl-carrier-protein] dehydratase: BV902_03400.
16) trans-Dec-2-enoyl-[acp] => Decanoyl-[acp]. Decanoyl-[acp] + NAD+ <=> trans-Dec-2-enoyl-[acp] + NADH + H+ (R04961, EC 1.3.1.9). Catalysed by enoyl-[acyl-carrier protein] reductase / trans-2-enoyl-CoA reductase (NAD+): BV902_15865.
17) Decanoyl-[acp] + Malonyl-[acyl-carrier protein] => 3-Oxododecanoyl-[acp]. Decanoyl-[acp] + Malonyl-[acyl-carrier protein] <=> 3-Oxododecanoyl-[acp] + CO2 + Acyl-carrier protein (R04963, EC 2.3.1.179, 2.3.1.41). Catalysed by 3-oxoacyl-[acyl-carrier-protein] synthase I: BV902_11035, BV902_11685; 3-oxoacyl-[acyl-carrier-protein] synthase II: BV902_03860, BV902_10410.
18) 3-Oxododecanoyl-[acp] => (3R)-3-Hydroxydodecanoyl-[acyl-carrier protein]. (3R)-3-Hydroxydodecanoyl-[acyl-carrier protein] + NADP+ <=> 3-Oxododecanoyl-[acp] + NADPH + H+ (R04964, EC 1.1.1.100). Catalysed by 3-oxoacyl-[acyl-carrier protein] reductase: BV902_10850, BV902_11040, BV902_24020.
19) (3R)-3-Hydroxydodecanoyl-[acyl-carrier protein] => trans-Dodec-2-enoyl-[acp]. (3R)-3-Hydroxydodecanoyl-[acyl-carrier protein] <=> trans-Dodec-2-enoyl-[acp] + H2O (R04965, EC 4.2.1.59). Catalysed by 3-hydroxyacyl-[acyl-carrier-protein] dehydratase: BV902_10970, BV902_11680; UDP-3-O-[3-hydroxymyristoyl] N-acetylglucosamine deacetylase / 3-hydroxyacyl-[acyl-carrier-protein] dehydratase: BV902_03400.
20) trans-Dodec-2-enoyl-[acp] => Dodecanoyl-[acyl-carrier protein]. Dodecanoyl-[acyl-carrier protein] + NAD+ <=> trans-Dodec-2-enoyl-[acp] + NADH + H+ (R04724, EC 1.3.1.9). Catalysed by enoyl-[acyl-carrier protein] reductase / trans-2-enoyl-CoA reductase (NAD+): BV902_15865.
21) Dodecanoyl-[acyl-carrier protein] + Malonyl-[acyl-carrier protein] => 3-Oxotetradecanoyl-[acp]. Dodecanoyl-[acyl-carrier protein] + Malonyl-[acyl-carrier protein] <=> 3-Oxotetradecanoyl-[acp] + CO2 + Acyl-carrier protein (R04726, EC 2.3.1.179, 2.3.1.41). Catalysed by 3-oxoacyl-[acyl-carrier-protein] synthase I: BV902_11035, BV902_11685; 3-oxoacyl-[acyl-carrier-protein] synthase II: BV902_03860, BV902_10410.
22) 3-Oxotetradecanoyl-[acp] => (3R)-3-Hydroxytetradecanoyl-[acyl-carrier protein]. (3R)-3-Hydroxytetradecanoyl-[acyl-carrier protein] + NADP+ <=> 3-Oxotetradecanoyl-[acp] + NADPH + H+ (R04566, EC 1.1.1.100). Catalysed by 3-oxoacyl-[acyl-carrier protein] reductase: BV902_10850, BV902_11040, BV902_24020.
23) (3R)-3-Hydroxytetradecanoyl-[acyl-carrier protein] => trans-Tetradec-2-enoyl-[acp]. (3R)-3-Hydroxytetradecanoyl-[acyl-carrier protein] <=> trans-Tetradec-2-enoyl-[acp] + H2O (R04568, EC 4.2.1.59). Catalysed by 3-hydroxyacyl-[acyl-carrier-protein] dehydratase: BV902_10970, BV902_11680; UDP-3-O-[3-hydroxymyristoyl] N-acetylglucosamine deacetylase / 3-hydroxyacyl-[acyl-carrier-protein] dehydratase: BV902_03400.
24) trans-Tetradec-2-enoyl-[acp] => Tetradecanoyl-[acp]. Tetradecanoyl-[acp] + NAD+ <=> trans-Tetradec-2-enoyl-[acp] + NADH + H+ (R04966, EC 1.3.1.9). Catalysed by enoyl-[acyl-carrier protein] reductase / trans-2-enoyl-CoA reductase (NAD+): BV902_15865.
25) Tetradecanoyl-[acp] + Malonyl-[acyl-carrier protein] => 3-Oxohexadecanoyl-[acp]. Tetradecanoyl-[acp] + Malonyl-[acyl-carrier protein] <=> 3-Oxohexadecanoyl-[acp] + CO2 + Acyl-carrier protein (R04968, EC 2.3.1.179, 2.3.1.41). Catalysed by 3-oxoacyl-[acyl-carrier-protein] synthase I: BV902_11035, BV902_11685; 3-oxoacyl-[acyl-carrier-protein] synthase II: BV902_03860, BV902_10410.
26) 3-Oxohexadecanoyl-[acp] => (3R)-3-Hydroxypalmitoyl-[acyl-carrier protein]. (3R)-3-Hydroxypalmitoyl-[acyl-carrier protein] + NADP+ <=> 3-Oxohexadecanoyl-[acp] + NADPH + H+ (R04543, EC 1.1.1.100). Catalysed by 3-oxoacyl-[acyl-carrier protein] reductase: BV902_10850, BV902_11040, BV902_24020.
27) (3R)-3-Hydroxypalmitoyl-[acyl-carrier protein] => trans-Hexadec-2-enoyl-[acp]. (3R)-3-Hydroxypalmitoyl-[acyl-carrier protein] <=> trans-Hexadec-2-enoyl-[acp] + H2O (R04544, EC 4.2.1.59). Catalysed by 3-hydroxyacyl-[acyl-carrier-protein] dehydratase: BV902_10970, BV902_11680; UDP-3-O-[3-hydroxymyristoyl] N-acetylglucosamine deacetylase / 3-hydroxyacyl-[acyl-carrier-protein] dehydratase: BV902_03400.
28) trans-Hexadec-2-enoyl-[acp] => Hexadecanoyl-[acp]. Hexadecanoyl-[acp] + NAD+ <=> trans-Hexadec-2-enoyl-[acp] + NADH + H+ (R04969, EC 1.3.1.9). Catalysed by enoyl-[acyl-carrier protein] reductase / trans-2-enoyl-CoA reductase (NAD+): BV902_15865.

Fatty acid biosynthesis, initiation (module M00082, complete in this genome):
1) Acetyl-CoA => Malonyl-CoA. ATP + Acetyl-CoA + HCO3- <=> ADP + Orthophosphate + Malonyl-CoA (R00742, EC 6.4.1.2). Catalysed by acetyl-CoA carboxylase, biotin carboxylase subunit: BV902_05820; acetyl-CoA carboxylase carboxyl transferase subunit alpha: BV902_23510; acetyl-CoA carboxylase carboxyl transferase subunit beta: BV902_05270; acetyl-CoA carboxylase biotin carboxyl carrier protein: BV902_05825.
2) Malonyl-CoA => Malonyl-[acyl-carrier protein]. Malonyl-CoA + Acyl-carrier protein <=> CoA + Malonyl-[acyl-carrier protein] (R01626, EC 2.3.1.39). Catalysed by [acyl-carrier-protein] S-malonyltransferase: BV902_00585.
3) From the substrate of step 1: Acetyl-CoA => Acetyl-[acyl-carrier protein]. Reaction R01624. No gene is listed for this step.
4) Acetyl-[acyl-carrier protein] + Malonyl-[acyl-carrier protein] => Acetoacetyl-[acp]. Reaction R04355 (BV902_11035, BV902_11685, BV902_03860, BV902_10410), as in step 1 of module M00083.
- Alternative to steps 3-4: Acetyl-CoA + Malonyl-[acyl-carrier protein] => Acetoacetyl-[acp]. Acetyl-CoA + Malonyl-[acyl-carrier protein] <=> Acetoacetyl-[acp] + CoA + CO2 (R10707, EC 2.3.1.180). Catalysed by 3-oxoacyl-[acyl-carrier-protein] synthase III: BV902_05830, BV902_06485, BV902_13665, BV902_24585.

beta-Oxidation (module M00087, partly present):
1) Palmitoyl-CoA => trans-Hexadec-2-enoyl-CoA. Reaction R01279. No gene is listed for this step.
2) trans-Hexadec-2-enoyl-CoA <=> (S)-3-Hydroxyhexadecanoyl-CoA. (S)-3-Hydroxyhexadecanoyl-CoA <=> trans-Hexadec-2-enoyl-CoA + H2O (R04738, EC 4.2.1.17). Catalysed by 3-hydroxyacyl-CoA dehydrogenase / enoyl-CoA hydratase / 3-hydroxybutyryl-CoA epimerase: BV902_18265.
3) (S)-3-Hydroxyhexadecanoyl-CoA <=> 3-Oxopalmitoyl-CoA. (S)-3-Hydroxyhexadecanoyl-CoA + NAD+ <=> 3-Oxopalmitoyl-CoA + NADH + H+ (R04737, EC 1.1.1.35). Catalysed by 3-hydroxyacyl-CoA dehydrogenase: BV902_22405; 3-hydroxyacyl-CoA dehydrogenase / enoyl-CoA hydratase / 3-hydroxybutyryl-CoA epimerase: BV902_18265; 3-hydroxyacyl-CoA dehydrogenase: BV902_26335.
4) 3-Oxopalmitoyl-CoA <=> Tetradecanoyl-CoA + Acetyl-CoA. Tetradecanoyl-CoA + Acetyl-CoA <=> CoA + 3-Oxopalmitoyl-CoA (R03991, EC 2.3.1.16). Catalysed by acetyl-CoA acyltransferase: BV902_26330.
5) Tetradecanoyl-CoA => trans-Tetradec-2-enoyl-CoA. Reaction R03990. No gene is listed for this step.
6) trans-Tetradec-2-enoyl-CoA <=> (S)-3-Hydroxytetradecanoyl-CoA. (S)-3-Hydroxytetradecanoyl-CoA <=> trans-Tetradec-2-enoyl-CoA + H2O (R04740, EC 4.2.1.17). Catalysed by 3-hydroxyacyl-CoA dehydrogenase / enoyl-CoA hydratase / 3-hydroxybutyryl-CoA epimerase: BV902_18265.
7) (S)-3-Hydroxytetradecanoyl-CoA <=> 3-Oxotetradecanoyl-CoA. (S)-3-Hydroxytetradecanoyl-CoA + NAD+ <=> 3-Oxotetradecanoyl-CoA + NADH (R04739, EC 1.1.1.35). Catalysed by 3-hydroxyacyl-CoA dehydrogenase: BV902_22405; 3-hydroxyacyl-CoA dehydrogenase / enoyl-CoA hydratase / 3-hydroxybutyryl-CoA epimerase: BV902_18265; 3-hydroxyacyl-CoA dehydrogenase: BV902_26335.
8) 3-Oxotetradecanoyl-CoA <=> Lauroyl-CoA + Acetyl-CoA. Lauroyl-CoA + Acetyl-CoA <=> CoA + 3-Oxotetradecanoyl-CoA (R03858, EC 2.3.1.16). Catalysed by acetyl-CoA acyltransferase: BV902_26330.
9) Lauroyl-CoA => 2-trans-Dodecenoyl-CoA. Reaction R03857. No gene is listed for this step.
10) 2-trans-Dodecenoyl-CoA <=> (S)-3-Hydroxydodecanoyl-CoA. (S)-3-Hydroxydodecanoyl-CoA <=> 2-trans-Dodecenoyl-CoA + H2O (R04170, EC 4.2.1.17). Catalysed by 3-hydroxyacyl-CoA dehydrogenase / enoyl-CoA hydratase / 3-hydroxybutyryl-CoA epimerase: BV902_18265.
11) (S)-3-Hydroxydodecanoyl-CoA <=> 3-Oxododecanoyl-CoA. (S)-3-Hydroxydodecanoyl-CoA + NAD+ <=> 3-Oxododecanoyl-CoA + NADH + H+ (R04741, EC 1.1.1.35). Catalysed by 3-hydroxyacyl-CoA dehydrogenase: BV902_22405; 3-hydroxyacyl-CoA dehydrogenase / enoyl-CoA hydratase / 3-hydroxybutyryl-CoA epimerase: BV902_18265; 3-hydroxyacyl-CoA dehydrogenase: BV902_26335.
12) 3-Oxododecanoyl-CoA <=> Decanoyl-CoA + Acetyl-CoA. Decanoyl-CoA + Acetyl-CoA <=> CoA + 3-Oxododecanoyl-CoA (R04742, EC 2.3.1.16). Catalysed by acetyl-CoA acyltransferase: BV902_26330.
13) Decanoyl-CoA => trans-Dec-2-enoyl-CoA. Reaction R04754. No gene is listed for this step.
14) trans-Dec-2-enoyl-CoA <=> (S)-Hydroxydecanoyl-CoA. (S)-Hydroxydecanoyl-CoA <=> trans-Dec-2-enoyl-CoA + H2O (R04744, EC 4.2.1.17). Catalysed by 3-hydroxyacyl-CoA dehydrogenase / enoyl-CoA hydratase / 3-hydroxybutyryl-CoA epimerase: BV902_18265.
15) (S)-Hydroxydecanoyl-CoA <=> 3-Oxodecanoyl-CoA. (S)-Hydroxydecanoyl-CoA + NAD+ <=> 3-Oxodecanoyl-CoA + NADH + H+ (R04743, EC 1.1.1.35). Catalysed by 3-hydroxyacyl-CoA dehydrogenase: BV902_22405; 3-hydroxyacyl-CoA dehydrogenase: BV902_26335.
16) 3-Oxodecanoyl-CoA <=> Octanoyl-CoA + Acetyl-CoA. Octanoyl-CoA + Acetyl-CoA <=> CoA + 3-Oxodecanoyl-CoA (R03778, EC 2.3.1.16). Catalysed by acetyl-CoA acyltransferase: BV902_26330.
17) Octanoyl-CoA => trans-Oct-2-enoyl-CoA. Reaction R03777. No gene is listed for this step.
18) trans-Oct-2-enoyl-CoA <=> (S)-3-Hydroxyoctanoyl-CoA. (S)-3-Hydroxyoctanoyl-CoA <=> trans-Oct-2-enoyl-CoA + H2O (R04746, EC 4.2.1.17). Catalysed by 3-hydroxyacyl-CoA dehydrogenase / enoyl-CoA hydratase / 3-hydroxybutyryl-CoA epimerase: BV902_18265.
19) (S)-3-Hydroxyoctanoyl-CoA <=> 3-Oxooctanoyl-CoA. (S)-3-Hydroxyoctanoyl-CoA + NAD+ <=> 3-Oxooctanoyl-CoA + NADH + H+ (R04745, EC 1.1.1.35). Catalysed by 3-hydroxyacyl-CoA dehydrogenase: BV902_22405; 3-hydroxyacyl-CoA dehydrogenase / enoyl-CoA hydratase / 3-hydroxybutyryl-CoA epimerase: BV902_18265; 3-hydroxyacyl-CoA dehydrogenase: BV902_26335.
20) 3-Oxooctanoyl-CoA <=> Hexanoyl-CoA + Acetyl-CoA. Hexanoyl-CoA + Acetyl-CoA <=> CoA + 3-Oxooctanoyl-CoA (R04747, EC 2.3.1.16). Catalysed by acetyl-CoA acyltransferase: BV902_26330.
21) Hexanoyl-CoA => trans-Hex-2-enoyl-CoA. Reaction R04751. No gene is listed for this step.
22) trans-Hex-2-enoyl-CoA <=> (S)-Hydroxyhexanoyl-CoA. (S)-Hydroxyhexanoyl-CoA <=> trans-Hex-2-enoyl-CoA + H2O (R04749, EC 4.2.1.17). Catalysed by 3-hydroxyacyl-CoA dehydrogenase / enoyl-CoA hydratase / 3-hydroxybutyryl-CoA epimerase: BV902_18265.
23) (S)-Hydroxyhexanoyl-CoA <=> 3-Oxohexanoyl-CoA. (S)-Hydroxyhexanoyl-CoA + NAD+ <=> 3-Oxohexanoyl-CoA + NADH + H+ (R04748, EC 1.1.1.35). Catalysed by 3-hydroxyacyl-CoA dehydrogenase: BV902_22405; 3-hydroxyacyl-CoA dehydrogenase / enoyl-CoA hydratase / 3-hydroxybutyryl-CoA epimerase: BV902_18265; 3-hydroxyacyl-CoA dehydrogenase: BV902_26335.
24) 3-Oxohexanoyl-CoA <=> Butanoyl-CoA + Acetyl-CoA. Acetyl-CoA + Butanoyl-CoA <=> CoA + 3-Oxohexanoyl-CoA (R01177, EC 2.3.1.16). Catalysed by acetyl-CoA acyltransferase: BV902_26330.
25) Butanoyl-CoA <=> Crotonoyl-CoA. Reaction R01175. No gene is listed for this step.
26) Crotonoyl-CoA <=> (S)-3-Hydroxybutanoyl-CoA. (S)-3-Hydroxybutanoyl-CoA <=> Crotonoyl-CoA + H2O (R03026, EC 4.2.1.17). Catalysed by 3-hydroxyacyl-CoA dehydrogenase / enoyl-CoA hydratase / 3-hydroxybutyryl-CoA epimerase: BV902_18265.
27) (S)-3-Hydroxybutanoyl-CoA <=> Acetoacetyl-CoA. (S)-3-Hydroxybutanoyl-CoA + NAD+ <=> Acetoacetyl-CoA + NADH + H+ (R01975, EC 1.1.1.35). Catalysed by 3-hydroxyacyl-CoA dehydrogenase: BV902_22405; 3-hydroxyacyl-CoA dehydrogenase / enoyl-CoA hydratase / 3-hydroxybutyryl-CoA epimerase: BV902_18265; 3-hydroxyacyl-CoA dehydrogenase: BV902_26335.
28) Acetoacetyl-CoA <=> Acetyl-CoA. 2 Acetyl-CoA <=> CoA + Acetoacetyl-CoA (R00238, EC 2.3.1.16). Catalysed by acetyl-CoA acyltransferase: BV902_26330.

Further reactions:
- Hexadecanoic acid => Palmitoyl-CoA. ATP + Hexadecanoic acid + CoA <=> AMP + Palmitoyl-CoA + Diphosphate (R01280, EC 6.2.1.3). Catalysed by long-chain-fatty-acid---CoA ligase: BV902_09185, BV902_11540, BV902_23385.
- Hexadecanoyl-[acp] => 3-Oxostearoyl-[acp]. Hexadecanoyl-[acp] + Malonyl-[acyl-carrier protein] <=> 3-Oxostearoyl-[acp] + Acyl-carrier protein + CO2 (R07762, EC 2.3.1.179, 2.3.1.41). Catalysed by 3-oxoacyl-[acyl-carrier-protein] synthase I: BV902_11035, BV902_11685; 3-oxoacyl-[acyl-carrier-protein] synthase II: BV902_03860, BV902_10410.
- 3-Oxostearoyl-[acp] => (3R)-3-Hydroxyoctadecanoyl-[acyl-carrier protein]. 3-Oxostearoyl-[acp] + NADPH + H+ <=> (3R)-3-Hydroxyoctadecanoyl-[acyl-carrier protein] + NADP+ (R07763, EC 1.1.1.100). Catalysed by 3-oxoacyl-[acyl-carrier protein] reductase: BV902_10850, BV902_11040, BV902_24020.
- (3R)-3-Hydroxyoctadecanoyl-[acyl-carrier protein] => (2E)-Octadecenoyl-[acp]. (3R)-3-Hydroxyoctadecanoyl-[acyl-carrier protein] <=> (2E)-Octadecenoyl-[acp] + H2O (R07764, EC 2.3.1.-, 4.2.1.-). Catalysed by 3-hydroxyacyl-[acyl-carrier-protein] dehydratase: BV902_10970, BV902_11680.
- Links Octadecanoyl-[acyl-carrier protein] and Oleoyl-[acyl-carrier protein]. Octadecanoyl-[acyl-carrier protein] + 2 Reduced ferredoxin + Oxygen + 2 H+ <=> Oleoyl-[acyl-carrier protein] + 2 Oxidized ferredoxin + 2 H2O (R03370, EC 1.14.19.2). Catalysed by acyl-[acyl-carrier protein] desaturase: BV902_23570.

Modules complete in this genome:
- beta-Oxidation, acyl-CoA synthesis (M00086)
- Fatty acid biosynthesis, initiation (M00082)
- Fatty acid biosynthesis, elongation (M00083)
